# Metabolic pathways - Draconibacterium orientale (part 4 of 7)
KEGG pathway dori01100
Organism: Draconibacterium orientale (Prokaryotes > Bacteria > Bacteroidota > Draconibacterium)
Projected from a reference pathway through KEGG orthologs, so not all of it need apply to this organism.

## Pimeloyl-ACP biosynthesis, BioC-BioH pathway, malonyl-ACP => pimeloyl-ACP (module M00572, partly present)
(2) Malonyl-[acp] methyl ester <=> 3-Ketoglutaryl-[acp] methyl ester. Malonyl-[acp] methyl ester + Malonyl-[acyl-carrier protein] <=> 3-Ketoglutaryl-[acp] methyl ester + CO2 + Acyl-carrier protein (R10115, EC 2.3.1.179). Catalysed by 3-oxoacyl-[acyl-carrier-protein] synthase II: FH5T_05515, FH5T_14880.
(3) 3-Ketoglutaryl-[acp] methyl ester <=> 3-Hydroxyglutaryl-[acp] methyl ester. 3-Ketoglutaryl-[acp] methyl ester + NADPH + H+ <=> 3-Hydroxyglutaryl-[acp] methyl ester + NADP+ (R10116, EC 1.1.1.100). Catalysed by 3-oxoacyl-[acyl-carrier protein] reductase: FH5T_19110, FH5T_20855.
(4) 3-Hydroxyglutaryl-[acp] methyl ester <=> Enoylglutaryl-[acp] methyl ester. Reaction R10117. No gene is listed for this step.
(5) Enoylglutaryl-[acp] methyl ester <=> Glutaryl-[acp] methyl ester. Enoylglutaryl-[acp] methyl ester + NADPH + H+ <=> Glutaryl-[acp] methyl ester + NADP+ (R10118, EC 1.3.1.10). Catalysed by enoyl-[acyl-carrier protein] reductase I: FH5T_19435.
(6) Glutaryl-[acp] methyl ester <=> 3-Ketopimeloyl-[acp] methyl ester. Glutaryl-[acp] methyl ester + Malonyl-[acyl-carrier protein] <=> 3-Ketopimeloyl-[acp] methyl ester + CO2 + Acyl-carrier protein (R10119, EC 2.3.1.179). Catalysed by 3-oxoacyl-[acyl-carrier-protein] synthase II: FH5T_05515, FH5T_14880.
(7) 3-Ketopimeloyl-[acp] methyl ester <=> 3-Hydroxypimeloyl-[acp] methyl ester. 3-Ketopimeloyl-[acp] methyl ester + NADPH + H+ <=> 3-Hydroxypimeloyl-[acp] methyl ester + NADP+ (R10120, EC 1.1.1.100). Catalysed by 3-oxoacyl-[acyl-carrier protein] reductase: FH5T_19110, FH5T_20855.
(8) 3-Hydroxypimeloyl-[acp] methyl ester <=> Enoylpimeloyl-[acp] methyl ester. Reaction R10121. No gene is listed for this step.
(9) Enoylpimeloyl-[acp] methyl ester <=> Pimeloyl-[acyl-carrier protein] methyl ester. Enoylpimeloyl-[acp] methyl ester + NADPH + H+ <=> Pimeloyl-[acyl-carrier protein] methyl ester + NADP+ (R10122, EC 1.3.1.10). Catalysed by enoyl-[acyl-carrier protein] reductase I: FH5T_19435.
(10) Pimeloyl-[acyl-carrier protein] methyl ester <=> Pimeloyl-[acyl-carrier protein]. Reaction R09725. No gene is listed for this step.

## Arginine biosynthesis, glutamate => acetylcitrulline => arginine (module M00845, partly present)
(1) L-Glutamate <=> N-Acetyl-L-glutamate. Reaction R00259. No gene is listed for this step.
(2) N-Acetyl-L-glutamate <=> N-Acetyl-L-glutamate 5-phosphate. ATP + N-Acetyl-L-glutamate <=> ADP + N-Acetyl-L-glutamate 5-phosphate (R02649, EC 2.7.2.8). Catalysed by acetylglutamate kinase: FH5T_16985.
(3) N-Acetyl-L-glutamate 5-phosphate <=> N-Acetyl-L-glutamate 5-semialdehyde. N-Acetyl-L-glutamate 5-semialdehyde + Orthophosphate + NADP+ <=> N-Acetyl-L-glutamate 5-phosphate + NADPH + H+ (R03443, EC 1.2.1.38). Catalysed by N-acetyl-gamma-glutamyl-phosphate reductase: FH5T_10060.
(4) N-Acetyl-L-glutamate 5-semialdehyde <=> N-Acetylornithine. N-Acetylornithine + 2-Oxoglutarate <=> N-Acetyl-L-glutamate 5-semialdehyde + L-Glutamate (R02283, EC 2.6.1.11). Catalysed by acetylornithine/N-succinyldiaminopimelate aminotransferase: FH5T_10055.
(5) N-Acetylornithine + Carbamoyl phosphate <=> N-Acetyl-L-citrulline. Reaction R07245. No gene is listed for this step.
(6) N-Acetyl-L-citrulline <=> L-Citrulline. N-Acetyl-L-citrulline + H2O <=> Acetate + L-Citrulline (R09107, EC 3.5.1.16). Catalysed by acetylornithine deacetylase: FH5T_00230.
(7) L-Citrulline + L-Aspartate <=> N-(L-Arginino)succinate. Reaction R01954 (FH5T_10065), as in step 2 of module M00844.
(8) N-(L-Arginino)succinate <=> L-Arginine + Fumarate. Reaction R01086 (FH5T_09960), as in step 3 of module M00844.

## Shikimate pathway, phosphoenolpyruvate + erythrose-4P => chorismate (module M00022, partly present)
(1) Phosphoenolpyruvate + D-Erythrose 4-phosphate <=> 2-Dehydro-3-deoxy-D-arabino-heptonate 7-phosphate. Reaction R01826. No gene is listed for this step.
(2) 2-Dehydro-3-deoxy-D-arabino-heptonate 7-phosphate <=> 3-Dehydroquinate. 2-Dehydro-3-deoxy-D-arabino-heptonate 7-phosphate <=> 3-Dehydroquinate + Orthophosphate (R03083, EC 4.2.3.4). Catalysed by 3-dehydroquinate synthase: FH5T_11730.
(3) 3-Dehydroquinate <=> 3-Dehydroshikimate. 3-Dehydroquinate <=> 3-Dehydroshikimate + H2O (R03084, EC 4.2.1.10). Catalysed by 3-dehydroquinate dehydratase II: FH5T_21280.
(4) 3-Dehydroshikimate <=> Shikimate. Reaction R02413. No gene is listed for this step.
(5) Shikimate <=> Shikimate 3-phosphate. ATP + Shikimate <=> ADP + Shikimate 3-phosphate (R02412, EC 2.7.1.71). Catalysed by shikimate kinase: FH5T_10875.
(6) Shikimate 3-phosphate <=> 5-O-(1-Carboxyvinyl)-3-phosphoshikimate. Phosphoenolpyruvate + Shikimate 3-phosphate <=> Orthophosphate + 5-O-(1-Carboxyvinyl)-3-phosphoshikimate (R03460, EC 2.5.1.19). Catalysed by 3-phosphoshikimate 1-carboxyvinyltransferase: FH5T_11735.
(7) 5-O-(1-Carboxyvinyl)-3-phosphoshikimate <=> Chorismate. 5-O-(1-Carboxyvinyl)-3-phosphoshikimate <=> Chorismate + Orthophosphate (R01714, EC 4.2.3.5). Catalysed by chorismate synthase: FH5T_18745.

## Pyrimidine deoxyribonucleotide biosynthesis, UDP => dTTP (module M00938, partly present)
(1) UDP <=> dUDP. Reaction R02018 (FH5T_07040, FH5T_07660, FH5T_07665), as in step 7 of module M00053.
(2) dUDP <=> dUTP. Reaction R02331 (FH5T_20085), as in step 8 of module M00053.
(3) dUTP <=> dUMP. dUTP + H2O <=> dUMP + Diphosphate (R02100, EC 3.6.1.23). Catalysed by dUTP diphosphatase: FH5T_07880.
(4) dUMP <=> dTMP. dUMP + 5,10-Methylenetetrahydrofolate <=> Dihydrofolate + dTMP (R02101, EC 2.1.1.45). Catalysed by thymidylate synthase: FH5T_04795, FH5T_10320.
(5) dTMP <=> dTDP. Reaction R02094. No gene is listed for this step.
(6) dTDP <=> dTTP. ATP + dTDP <=> ADP + dTTP (R02093, EC 2.7.4.6). Catalysed by nucleoside-diphosphate kinase: FH5T_20085.

## Glucuronate degradation, glucuronate => pyruvate + glyceraldehyde-3P (module M00061, partly present)
(1) D-Glucuronate <=> D-Fructuronate (R01482, EC 5.3.1.12). Catalysed by glucuronate isomerase: FH5T_15275.
(2) D-Fructuronate <=> D-Mannonate. Reaction R02454. No gene is listed for this step.
(3) D-Mannonate <=> 2-Dehydro-3-deoxy-D-gluconate. D-Mannonate <=> 2-Dehydro-3-deoxy-D-gluconate + H2O (R05606, EC 4.2.1.8). Catalysed by mannonate dehydratase: FH5T_02145.
(4) 2-Dehydro-3-deoxy-D-gluconate <=> 2-Dehydro-3-deoxy-6-phospho-D-gluconate. Reaction R01541 (FH5T_15280, FH5T_18295), as in step 4 of module M00631.
(5) 2-Dehydro-3-deoxy-6-phospho-D-gluconate <=> Pyruvate + D-Glyceraldehyde 3-phosphate. Reaction R05605 (FH5T_15285), as in step 5 of module M00631.

## ADP-LDmanHep biosynthesis, sedoheptulose-7P => ADP-LDmanHep (module M00064, partly present)
(1) Sedoheptulose 7-phosphate <=> D-glycero-beta-D-manno-Heptose 7-phosphate. Reaction R05645. No gene is listed for this step.
(2) D-glycero-beta-D-manno-Heptose 7-phosphate <=> D-glycero-beta-D-manno-Heptose 1,7-bisphosphate. ATP + D-glycero-beta-D-manno-Heptose 7-phosphate <=> ADP + D-glycero-beta-D-manno-Heptose 1,7-bisphosphate (R05646, EC 2.7.1.167). Catalysed by D-glycero-beta-D-manno-heptose-7-phosphate kinase: FH5T_09555.
(3) D-glycero-beta-D-manno-Heptose 1,7-bisphosphate <=> D-glycero-beta-D-manno-Heptose 1-phosphate. D-glycero-beta-D-manno-Heptose 1,7-bisphosphate + H2O <=> D-glycero-beta-D-manno-Heptose 1-phosphate + Orthophosphate (R05647, EC 3.1.3.82). Catalysed by D-glycero-D-manno-heptose 1,7-bisphosphate phosphatase: FH5T_12100.
(4) D-glycero-beta-D-manno-Heptose 1-phosphate <=> ADP-D-glycero-beta-D-manno-heptose. ATP + D-glycero-beta-D-manno-Heptose 1-phosphate <=> Diphosphate + ADP-D-glycero-beta-D-manno-heptose (R05644, EC 2.7.7.70). Catalysed by D-glycero-beta-D-manno-heptose 1-phosphate adenylyltransferase: FH5T_06055.
(5) ADP-D-glycero-beta-D-manno-heptose <=> ADP-L-glycero-beta-D-manno-heptose (R05176, EC 5.1.3.20). Catalysed by ADP-L-glycero-D-manno-heptose 6-epimerase: FH5T_01430.

## Pantothenate biosynthesis, valine/L-aspartate => pantothenate (module M00119, partly present)
(1) L-Valine <=> 3-Methyl-2-oxobutanoic acid. Reaction R01214 (FH5T_07995, FH5T_22000), as in step 5 of module M00019.
(2) 3-Methyl-2-oxobutanoic acid <=> 2-Dehydropantoate. 5,10-Methylenetetrahydrofolate + 3-Methyl-2-oxobutanoic acid + H2O <=> Tetrahydrofolate + 2-Dehydropantoate (R01226, EC 2.1.2.11). Catalysed by 3-methyl-2-oxobutanoate hydroxymethyltransferase: FH5T_03470.
(3) 2-Dehydropantoate <=> (R)-Pantoate. Reaction R02472. No gene is listed for this step.
(4) New starting compound: L-Aspartate <=> beta-Alanine. L-Aspartate <=> beta-Alanine + CO2 (R00489, EC 4.1.1.11). Catalysed by aspartate 1-decarboxylase: FH5T_06035.
(5) (R)-Pantoate + beta-Alanine <=> Pantothenate. ATP + (R)-Pantoate + beta-Alanine <=> AMP + Diphosphate + Pantothenate (R02473, EC 6.3.2.1). Catalysed by pantoate--beta-alanine ligase: FH5T_06030.

## Pyridoxal phosphate biosynthesis, erythrose-4P => pyridoxal-P (module M00124, partly present)
(1) D-Erythrose 4-phosphate <=> 4-Phospho-D-erythronate. Reaction R01825. No gene is listed for this step.
(2) 4-Phospho-D-erythronate <=> 2-Oxo-3-hydroxy-4-phosphobutanoate. 4-Phospho-D-erythronate + NAD+ <=> 2-Oxo-3-hydroxy-4-phosphobutanoate + NADH + H+ (R04210, EC 1.1.1.290). Catalysed by erythronate-4-phosphate dehydrogenase: FH5T_18275.
(3) 2-Oxo-3-hydroxy-4-phosphobutanoate <=> O-Phospho-4-hydroxy-L-threonine. O-Phospho-4-hydroxy-L-threonine + 2-Oxoglutarate <=> 2-Oxo-3-hydroxy-4-phosphobutanoate + L-Glutamate (R05085, EC 2.6.1.52). Catalysed by phosphoserine aminotransferase: FH5T_12220.
(4) O-Phospho-4-hydroxy-L-threonine <=> 2-Amino-3-oxo-4-phosphonooxybutyrate. Reaction R05681. No gene is listed for this step.
(5) 2-Amino-3-oxo-4-phosphonooxybutyrate <=> 3-Amino-2-oxopropyl phosphate. Reaction R07406. No gene is listed for this step.
(6) 3-Amino-2-oxopropyl phosphate <=> Pyridoxine phosphate. 3-Amino-2-oxopropyl phosphate + 1-Deoxy-D-xylulose 5-phosphate <=> Pyridoxine phosphate + Orthophosphate + 2 H2O (R05838, EC 2.6.99.2). Catalysed by pyridoxine 5-phosphate synthase: FH5T_21960.
(7) Pyridoxine phosphate <=> Pyridoxal phosphate. Pyridoxine phosphate + Oxygen <=> Hydrogen peroxide + Pyridoxal phosphate (R00278, EC 1.4.3.5). Catalysed by pyridoxamine 5'-phosphate oxidase: FH5T_16715.

## Fatty acid biosynthesis, initiation (module M00082, partly present)
(1) Acetyl-CoA <=> Malonyl-CoA. ATP + Acetyl-CoA + HCO3- <=> ADP + Orthophosphate + Malonyl-CoA (R00742, EC 6.4.1.2). Catalysed by acetyl-CoA carboxylase, biotin carboxylase subunit: FH5T_18240.
(2) Malonyl-CoA <=> Malonyl-[acyl-carrier protein]. Malonyl-CoA + Acyl-carrier protein <=> CoA + Malonyl-[acyl-carrier protein] (R01626, EC 2.3.1.39). Catalysed by [acyl-carrier-protein] S-malonyltransferase: FH5T_01475.
(3) From the substrate of step 1: Acetyl-CoA <=> Acetyl-[acyl-carrier protein]. Reaction R01624. No gene is listed for this step.
(4) Acetyl-[acyl-carrier protein] + Malonyl-[acyl-carrier protein] <=> Acetoacetyl-[acp]. Reaction R04355 (FH5T_05515, FH5T_14880), as in step 1 of module M00083.
Alternative to steps 3-4: Acetyl-CoA + Malonyl-[acyl-carrier protein] <=> Acetoacetyl-[acp]. Acetyl-CoA + Malonyl-[acyl-carrier protein] <=> Acetoacetyl-[acp] + CoA + CO2 (R10707, EC 2.3.1.180). Catalysed by 3-oxoacyl-[acyl-carrier-protein] synthase III: FH5T_08945, FH5T_11400.

## Adenine ribonucleotide degradation, AMP => Urate (module M00958, partly present)
(1) AMP <=> IMP. Reaction R00181. No gene is listed for this step.
(2) IMP <=> Inosine. IMP + H2O <=> Inosine + Orthophosphate (R01126, EC 3.1.3.5). Catalysed by 5'-nucleotidase: FH5T_14195; 5'/3'-nucleotidase: FH5T_03035.
(3) From the substrate of step 1: AMP <=> Adenosine. AMP + H2O <=> Adenosine + Orthophosphate (R00183, EC 3.1.3.5). Catalysed by 5'-nucleotidase: FH5T_14195; 5'/3'-nucleotidase: FH5T_03035.
(4) Adenosine <=> Inosine. Adenosine + H2O <=> Inosine + Ammonia (R01560, EC 3.5.4.4). Catalysed by purine-nucleoside/S-methyl-5'-thioadenosine phosphorylase / adenosine deaminase: FH5T_07420.
(5) Inosine <=> Hypoxanthine. Inosine + Orthophosphate <=> Hypoxanthine + alpha-D-Ribose 1-phosphate (R01863, EC 2.4.2.1). Catalysed by purine-nucleoside phosphorylase: FH5T_11310; purine-nucleoside/S-methyl-5'-thioadenosine phosphorylase / adenosine deaminase: FH5T_07420.
(6) Hypoxanthine <=> Xanthine. Reaction R01768 or R01769. No gene is listed for this step.
(7) Xanthine <=> Urate. Reaction R02103 or R02107. No gene is listed for this step.

## UDP-MurNAc biosynthesis, Fru-6P => UDP-MurNAc (module M00995, partly present)
(1) D-Fructose 6-phosphate <=> D-Glucosamine 6-phosphate. L-Glutamine + D-Fructose 6-phosphate <=> L-Glutamate + D-Glucosamine 6-phosphate (R00768, EC 2.6.1.16). Catalysed by glutamine---fructose-6-phosphate transaminase (isomerizing): FH5T_01485, FH5T_18540.
(2) D-Glucosamine 6-phosphate <=> alpha-D-Glucosamine 1-phosphate. Reaction R02060. No gene is listed for this step.
(3) alpha-D-Glucosamine 1-phosphate <=> N-Acetyl-alpha-D-glucosamine 1-phosphate. Reaction R05332. No gene is listed for this step.
(4) N-Acetyl-alpha-D-glucosamine 1-phosphate <=> UDP-N-acetyl-alpha-D-glucosamine. Reaction R00416. No gene is listed for this step.
(5) UDP-N-acetyl-alpha-D-glucosamine <=> UDP-N-acetyl-3-(1-carboxyvinyl)-D-glucosamine. Phosphoenolpyruvate + UDP-N-acetyl-alpha-D-glucosamine <=> UDP-N-acetyl-3-(1-carboxyvinyl)-D-glucosamine + Orthophosphate (R00660, EC 2.5.1.7). Catalysed by UDP-N-acetylglucosamine 1-carboxyvinyltransferase: FH5T_12655.
(6) UDP-N-acetyl-3-(1-carboxyvinyl)-D-glucosamine <=> UDP-N-acetylmuramate. UDP-N-acetylmuramate + NAD+ <=> UDP-N-acetyl-3-(1-carboxyvinyl)-D-glucosamine + NADH + H+ (R03191, EC 1.3.1.98). Catalysed by UDP-N-acetylmuramate dehydrogenase: FH5T_20470. Alternatively: UDP-N-acetylmuramate + NADP+ <=> UDP-N-acetyl-3-(1-carboxyvinyl)-D-glucosamine + NADPH + H+ (R03192, EC 1.3.1.98). Catalysed by UDP-N-acetylmuramate dehydrogenase: FH5T_20470.

## GDP-D-Rha4N biosynthesis, Fru-6P => GDP-D-Rha4N (module M01006, partly present)
(1) D-Fructose 6-phosphate <=> D-Mannose 6-phosphate. D-Mannose 6-phosphate <=> D-Fructose 6-phosphate (R00772, EC 5.3.1.8). Catalysed by mannose-6-phosphate isomerase: FH5T_14145.
(2) D-Mannose 6-phosphate <=> D-Mannose 1-phosphate. Reaction R01818 (FH5T_03240, FH5T_11165), as in step 2 of module M01015.
(3) D-Mannose 1-phosphate <=> GDP-mannose. Reaction R00885 (FH5T_08840, FH5T_20525), as in step 3 of module M01015.
(4) GDP-mannose <=> GDP-4-dehydro-6-deoxy-D-mannose. GDP-mannose <=> GDP-4-dehydro-6-deoxy-D-mannose + H2O (R00888, EC 4.2.1.47). Catalysed by GDPmannose 4,6-dehydratase: FH5T_18590.
(5) GDP-4-dehydro-6-deoxy-D-mannose <=> GDP-4-amino-4,6-dideoxy-alpha-D-mannose. Reaction R10460. No gene is listed for this step.

## Phenylalanine biosynthesis, chorismate => phenylpyruvate => phenylalanine (module M00024, partly present)
(1) Chorismate <=> Prephenate (R01715, EC 5.4.99.5). Catalysed by chorismate mutase: FH5T_06500.
(2) Prephenate <=> Phenylpyruvate. Prephenate <=> Phenylpyruvate + H2O + CO2 (R01373, EC 4.2.1.51). Catalysed by prephenate dehydratase: FH5T_21010.
(3) Phenylpyruvate <=> L-Phenylalanine. L-Phenylalanine + 2-Oxoglutarate <=> Phenylpyruvate + L-Glutamate (R00694, EC 2.6.1.1, 2.6.1.9). Catalysed by aspartate aminotransferase: FH5T_04780; histidinol-phosphate aminotransferase: FH5T_17010.

## Tyrosine biosynthesis, chorismate => HPP => tyrosine (module M00025, partly present)
(1) Chorismate <=> Prephenate. Reaction R01715 (FH5T_06500), as in step 1 of module M00024.
(2) Prephenate <=> 3-(4-Hydroxyphenyl)pyruvate. Prephenate + NAD+ <=> 3-(4-Hydroxyphenyl)pyruvate + CO2 + NADH + H+ (R01728, EC 1.3.1.12). Catalysed by prephenate dehydrogenase: FH5T_06495.
(3) 3-(4-Hydroxyphenyl)pyruvate <=> L-Tyrosine. L-Tyrosine + 2-Oxoglutarate <=> 3-(4-Hydroxyphenyl)pyruvate + L-Glutamate (R00734, EC 2.6.1.1, 2.6.1.9). Catalysed by aspartate aminotransferase: FH5T_04780; histidinol-phosphate aminotransferase: FH5T_17010.

## C1-unit interconversion, prokaryotes (module M00140, partly present)
(1) Tetrahydrofolate <=> 5,10-Methylenetetrahydrofolate. Reaction R00945 (glyA), as in step 1 of module M00346.
(2) 5,10-Methylenetetrahydrofolate <=> 5,10-Methenyltetrahydrofolate. 5,10-Methylenetetrahydrofolate + NADP+ <=> 5,10-Methenyltetrahydrofolate + NADPH (R01220, EC 1.5.1.5). Catalysed by methylenetetrahydrofolate dehydrogenase (NADP+) / methenyltetrahydrofolate cyclohydrolase: FH5T_01110.
(3) 5,10-Methenyltetrahydrofolate <=> 10-Formyltetrahydrofolate. 5,10-Methenyltetrahydrofolate + H2O <=> 10-Formyltetrahydrofolate + H+ (R01655, EC 3.5.4.9). Catalysed by methylenetetrahydrofolate dehydrogenase (NADP+) / methenyltetrahydrofolate cyclohydrolase: FH5T_01110.
(4) 10-Formyltetrahydrofolate <=> Tetrahydrofolate. Reaction R00943. No gene is listed for this step.

## Coenzyme A biosynthesis, pantothenate => CoA (module M00120, partly present)
(1) Pantothenate <=> D-4'-Phosphopantothenate. ATP + Pantothenate <=> ADP + D-4'-Phosphopantothenate (R03018, EC 2.7.1.33). Catalysed by type III pantothenate kinase: FH5T_06145, FH5T_08970.
(2) D-4'-Phosphopantothenate <=> (R)-4'-Phosphopantothenoyl-L-cysteine. Reaction R04230 or R04231. No gene is listed for this step.
(3) (R)-4'-Phosphopantothenoyl-L-cysteine <=> Pantetheine 4'-phosphate. Reaction R03269. No gene is listed for this step.
(4) Pantetheine 4'-phosphate <=> Dephospho-CoA. ATP + Pantetheine 4'-phosphate <=> Diphosphate + Dephospho-CoA (R03035, EC 2.7.7.3). Catalysed by pantetheine-phosphate adenylyltransferase: FH5T_09700.
(5) Dephospho-CoA <=> CoA. ATP + Dephospho-CoA <=> ADP + CoA (R00130, EC 2.7.1.24). Catalysed by dephospho-CoA kinase: FH5T_01845.

## C4-dicarboxylic acid cycle, phosphoenolpyruvate carboxykinase type (module M00170, partly present)
(1) Phosphoenolpyruvate <=> Oxaloacetate. Reaction R00345 (FH5T_03865), as in step 3 of module M00173.
(2) Oxaloacetate <=> L-Aspartate. L-Aspartate + 2-Oxoglutarate <=> Oxaloacetate + L-Glutamate (R00355, EC 2.6.1.1). Catalysed by aspartate aminotransferase: FH5T_04780.
(3) L-Aspartate <=> Oxaloacetate. Reaction R00355 (FH5T_04780), as in step 2 of module M00170.
(4) Oxaloacetate <=> Phosphoenolpyruvate. ATP + Oxaloacetate <=> ADP + Phosphoenolpyruvate + CO2 (R00341, EC 4.1.1.49). Catalysed by phosphoenolpyruvate carboxykinase (ATP): FH5T_21270.

## Propanoyl-CoA metabolism, propanoyl-CoA => succinyl-CoA (module M00741, partly present)
(1) Propanoyl-CoA <=> (S)-Methylmalonyl-CoA. ATP + Propanoyl-CoA + HCO3- <=> ADP + Orthophosphate + (S)-Methylmalonyl-CoA (R01859, EC 6.4.1.3). Catalysed by propionyl-CoA carboxylase beta subunit: FH5T_18230.
(2) (S)-Methylmalonyl-CoA <=> (R)-Methylmalonyl-CoA. (R)-Methylmalonyl-CoA <=> (S)-Methylmalonyl-CoA (R02765, EC 5.1.99.1). Catalysed by methylmalonyl-CoA/ethylmalonyl-CoA epimerase: FH5T_18425.
(3) (R)-Methylmalonyl-CoA <=> Succinyl-CoA (R00833, EC 5.4.99.2). Catalysed by methylmalonyl-CoA mutase: FH5T_10515, FH5T_10525.

## Guanine ribonucleotide degradation, GMP => Urate (module M00959, partly present)
(1) GMP <=> Guanosine. GMP + H2O <=> Guanosine + Orthophosphate (R01227, EC 3.1.3.5). Catalysed by 5'-nucleotidase: FH5T_14195; 5'/3'-nucleotidase: FH5T_03035.
(2) Guanosine <=> Guanine. Guanosine + Orthophosphate <=> Guanine + alpha-D-Ribose 1-phosphate (R02147, EC 2.4.2.1). Catalysed by purine-nucleoside phosphorylase: FH5T_11310; purine-nucleoside/S-methyl-5'-thioadenosine phosphorylase / adenosine deaminase: FH5T_07420.
(3) Guanine <=> Xanthine. Guanine + H2O <=> Xanthine + Ammonia (R01676, EC 3.5.4.3). Catalysed by guanine deaminase: FH5T_01500.
(4) Xanthine <=> Urate. Reaction R02103 or R02107. No gene is listed for this step.

## UDP-GalNAcA biosynthesis, UDP-GlcNAc => UDP-GalNAcA (module M01036, partly present)
(1) UDP-N-acetyl-alpha-D-glucosamine <=> UDP-N-acetyl-2-amino-2-deoxy-D-glucuronate. Reaction R00421 (FH5T_09000, FH5T_09095), as in step 1 of module M01035.
(2) UDP-N-acetyl-2-amino-2-deoxy-D-glucuronate <=> UDP-N-acetyl-D-galactosaminuronic acid (R08706, EC 5.1.3.45). Catalysed by UDP-N-acetylglucosamine/UDP-N-acetyl-alpha-D-glucosaminouronate 4-epimerase: FH5T_21455.
(3) From the substrate of step 1: UDP-N-acetyl-alpha-D-glucosamine <=> UDP-N-acetyl-D-galactosamine (R00418, EC 5.1.3.7). Catalysed by UDP-N-acetylglucosamine/UDP-N-acetyl-alpha-D-glucosaminouronate 4-epimerase: FH5T_21455.
(4) UDP-N-acetyl-D-galactosamine <=> UDP-N-acetyl-D-galactosaminuronic acid. Reaction R06894. No gene is listed for this step.

## Serine biosynthesis, glycerate-3P => serine (module M00020, partly present)
(1) 3-Phospho-D-glycerate <=> 3-Phosphonooxypyruvate. 3-Phospho-D-glycerate + NAD+ <=> 3-Phosphonooxypyruvate + NADH + H+ (R01513, EC 1.1.1.95). Catalysed by D-3-phosphoglycerate dehydrogenase / 2-oxoglutarate reductase: FH5T_12225, FH5T_12625.
(2) 3-Phosphonooxypyruvate <=> O-Phospho-L-serine. O-Phospho-L-serine + 2-Oxoglutarate <=> 3-Phosphonooxypyruvate + L-Glutamate (R04173, EC 2.6.1.52). Catalysed by phosphoserine aminotransferase: FH5T_12220.
(3) O-Phospho-L-serine <=> L-Serine. Reaction R00582. No gene is listed for this step.

## Methionine degradation (module M00035, partly present)
(1) L-Methionine <=> S-Adenosyl-L-methionine. Orthophosphate + Diphosphate + S-Adenosyl-L-methionine <=> ATP + L-Methionine + H2O (R00177, EC 2.5.1.6). Catalysed by S-adenosylmethionine synthetase: FH5T_07350.
(2) S-Adenosyl-L-methionine <=> S-Adenosyl-L-homocysteine. Reaction R04858. No gene is listed for this step.
(3) S-Adenosyl-L-homocysteine <=> L-Homocysteine. S-Adenosyl-L-homocysteine + H2O <=> Adenosine + L-Homocysteine (R00192, EC 3.13.2.1). Catalysed by adenosylhomocysteinase: FH5T_04865.
(4) L-Serine + L-Homocysteine <=> L-Cystathionine. Reaction R01290. No gene is listed for this step.

## Glycogen degradation, glycogen => glucose-6P (module M00855, partly present)
(1) Starch <=> D-Glucose 1-phosphate. Starch + Orthophosphate <=> Amylose + D-Glucose 1-phosphate (R02111, EC 2.4.1.1). Catalysed by 4-alpha-glucanotransferase: FH5T_21970; pullulanase: FH5T_07080.
(2) D-Glucose 1-phosphate <=> D-Glucose 6-phosphate (R08639, EC 5.4.2.2). Catalysed by phosphoglucomutase: FH5T_16780.

## Further reactions
Propenoyl-CoA <=> Propanoyl-CoA. Propanoyl-CoA + NADP+ <=> Propenoyl-CoA + NADPH + H+ (R00919, EC 1.3.1.-). Catalysed by acrylyl-CoA reductase (NADPH): FH5T_06110.
(2S)-Ethylmalonyl-CoA <=> (2R)-Ethylmalonyl-CoA (R09979, EC 5.1.99.1). Catalysed by methylmalonyl-CoA/ethylmalonyl-CoA epimerase: FH5T_18425.
2-Oxoglutarate <=> L-Glutamate. L-Glutamate + NADP+ + H2O <=> 2-Oxoglutarate + Ammonia + NADPH + H+ (R00248, EC 1.4.1.13, 1.4.1.4). Catalysed by glutamate dehydrogenase (NADP+): FH5T_05350, FH5T_05415; glutamate synthase (NADPH) large chain: FH5T_09955; glutamate synthase (NADPH) small chain: FH5T_09950, FH5T_11755.
D-Erythrose 4-phosphate + Glycerone phosphate <=> Sedoheptulose 1,7-bisphosphate. Sedoheptulose 1,7-bisphosphate <=> Glycerone phosphate + D-Erythrose 4-phosphate (R01829, EC 4.1.2.13). Catalysed by fructose-bisphosphate aldolase, class II: FH5T_07445, FH5T_07455.
5'-Methylthioadenosine <=> S-Methyl-5-thio-D-ribose 1-phosphate. 5'-Methylthioadenosine + Orthophosphate <=> Adenine + S-Methyl-5-thio-D-ribose 1-phosphate (R01402, EC 2.4.2.28). Catalysed by 5'-methylthioadenosine phosphorylase: FH5T_06205; purine-nucleoside/S-methyl-5'-thioadenosine phosphorylase / adenosine deaminase: FH5T_07420.
S-Methyl-5-thio-D-ribose 1-phosphate <=> S-Methyl-5-thio-D-ribulose 1-phosphate (R04420, EC 5.3.1.23). Catalysed by methylthioribose-1-phosphate isomerase: FH5T_06210.
Cobalt-sirohydrochlorin <=> Cobalt-factor III. Cobalt-sirohydrochlorin + S-Adenosyl-L-methionine <=> Cobalt-factor III + S-Adenosyl-L-homocysteine (R05808, EC 2.1.1.151). Catalysed by precorrin-2/cobalt-factor-2 C20-methyltransferase: FH5T_00450.
Cobalt-precorrin 5B <=> Cobalt-precorrin 6. Cobalt-precorrin 5B + S-Adenosyl-L-methionine <=> Cobalt-precorrin 6 + S-Adenosyl-L-homocysteine (R07773, EC 2.1.1.195). Catalysed by cobalt-precorrin-5B (C1)-methyltransferase: FH5T_00430.
Cobalt-dihydro-precorrin 6 <=> Cobalt-precorrin 7. Cobalt-dihydro-precorrin 6 + S-Adenosyl-L-methionine <=> Cobalt-precorrin 7 + S-Adenosyl-L-homocysteine + CO2 (R07774, EC 2.1.1.196). Catalysed by precorrin-6B C5,15-methyltransferase / cobalt-precorrin-6B C5,C15-methyltransferase: FH5T_00440.
Cobalt-precorrin 7 <=> Cobalt-precorrin 8. Cobalt-precorrin 7 + S-Adenosyl-L-methionine <=> Cobalt-precorrin 8 + S-Adenosyl-L-homocysteine (R07775, EC 2.1.1.289). Catalysed by precorrin-6B C5,15-methyltransferase / cobalt-precorrin-6B C5,C15-methyltransferase: FH5T_00440.
Cobyrinate <=> Cob(II)yrinate a,c diamide. Cobyrinate + 2 L-Glutamine + 2 ATP + 2 H2O <=> Cob(II)yrinate a,c diamide + 2 L-Glutamate + 2 ADP + 2 Orthophosphate (R05815, EC 6.3.5.11). Catalysed by cobyrinic acid a,c-diamide synthase: FH5T_00455.
5-Oxopentanoate <=> Glutarate. 5-Oxopentanoate + NAD+ + H2O <=> Glutarate + NADH + H+ (R02401, EC 1.2.1.20). Catalysed by succinate-semialdehyde dehydrogenase / glutarate-semialdehyde dehydrogenase: FH5T_07920.
(S)-2-Hydroxyglutarate <=> 2-Oxoglutarate. (S)-2-Hydroxyglutarate + Quinone <=> 2-Oxoglutarate + Hydroquinone (R12217, EC 1.1.5.13). Catalysed by (S)-2-hydroxyglutarate dehydrogenase: FH5T_18705.
L-2-Aminoadipate 6-semialdehyde <=> L-2-Aminoadipate (R13037). Catalysed by L-aminoadipate-semialdehyde dehydrogenase: FH5T_01670.
Precorrin 2 <=> Precorrin 3A. S-Adenosyl-L-methionine + Precorrin 2 <=> S-Adenosyl-L-homocysteine + Precorrin 3A + H+ (R03948, EC 2.1.1.130). Catalysed by precorrin-2/cobalt-factor-2 C20-methyltransferase: FH5T_00450.
Precorrin 6Y <=> Precorrin 8X. 2 S-Adenosyl-L-methionine + Precorrin 6Y <=> 2 S-Adenosyl-L-homocysteine + Precorrin 8X + CO2 (R05149, EC 2.1.1.132). Catalysed by precorrin-6B C5,15-methyltransferase / cobalt-precorrin-6B C5,C15-methyltransferase: FH5T_00440.
Hydrogenobyrinate <=> Hydrogenobyrinate a,c diamide. Hydrogenobyrinate + 2 L-Glutamine + 2 ATP + 2 H2O <=> Hydrogenobyrinate a,c diamide + 2 Orthophosphate + 2 L-Glutamate + 2 ADP (R05224, EC 6.3.5.9). Catalysed by cobyrinic acid a,c-diamide synthase: FH5T_00455.
2-Phosphoglycolate <=> Glycolate. 2-Phosphoglycolate + H2O <=> Glycolate + Orthophosphate (R01334, EC 3.1.3.18). Catalysed by phosphoglycolate phosphatase: FH5T_10550, FH5T_10810.
Uridine <=> alpha-D-Ribose 1-phosphate. Uridine + Orthophosphate <=> Uracil + alpha-D-Ribose 1-phosphate (R01876, EC 2.4.2.3). Catalysed by uridine phosphorylase: FH5T_20280.
D-Ribulose 1-phosphate <=> Glycerone phosphate. D-Ribulose 1-phosphate <=> Glycerone phosphate + Glycolaldehyde (R12696, EC 4.1.2.17). Catalysed by L-fuculose-phosphate aldolase: FH5T_01020.
L-Tyrosine <=> Iminoglycine. L-Tyrosine + S-Adenosyl-L-methionine + Reduced acceptor <=> Iminoglycine + 4-Cresol + 5'-Deoxyadenosine + L-Methionine + Acceptor (R10246, EC 4.1.99.19). Catalysed by 2-iminoacetate synthase: thiH (FH5T_04505).
Thiamin monophosphate <=> Thiamin diphosphate. ATP + Thiamin monophosphate <=> ADP + Thiamin diphosphate (R00617, EC 2.7.4.16). Catalysed by thiamine-monophosphate kinase: FH5T_05060.
2-Methoxy-6-all-trans-polyprenyl-1,4-benzoquinol <=> 5-Methoxy-2-methyl-3-(all-trans-polyprenyl)benzene-1,4-diol. S-Adenosyl-L-methionine + 2-Methoxy-6-all-trans-polyprenyl-1,4-benzoquinol <=> S-Adenosyl-L-homocysteine + 5-Methoxy-2-methyl-3-(all-trans-polyprenyl)benzene-1,4-diol (R09737, EC 2.1.1.201). Catalysed by demethylmenaquinone methyltransferase / 2-methoxy-6-polyprenyl-1,4-benzoquinol methylase: FH5T_04265.
beta-D-Glucuronoside <=> D-Glucuronate. H2O + beta-D-Glucuronoside <=> D-Glucuronate + Alcohol (R01478, EC 3.2.1.31). Catalysed by beta-glucuronidase: FH5T_00940.
Xylitol <=> D-Xylulose. Xylitol + NAD+ <=> D-Xylulose + NADH + H+ (R01896, EC 1.1.1.14). Catalysed by L-iditol 2-dehydrogenase: FH5T_18265.
D-Xylulose <=> D-Xylulose 5-phosphate. ATP + D-Xylulose <=> ADP + D-Xylulose 5-phosphate (R01639, EC 2.7.1.17). Catalysed by xylulokinase: FH5T_14630.
N-Succinyl-2-L-amino-6-oxoheptanedioate <=> N-Succinyl-LL-2,6-diaminoheptanedioate. N-Succinyl-LL-2,6-diaminoheptanedioate + 2-Oxoglutarate <=> N-Succinyl-2-L-amino-6-oxoheptanedioate + L-Glutamate (R04475, EC 2.6.1.17). Catalysed by acetylornithine/N-succinyldiaminopimelate aminotransferase: FH5T_10055.
(GlcA)2 (GlcN)1 (GlcNAc)1 (S)3 <=> (GlcA)2 (GlcN)1 (GlcNAc)1 (S)2. G13036 + H2O <=> G13037 + Sulfate (R07814, EC 3.10.1.1). Catalysed by N-sulfoglucosamine sulfohydrolase: FH5T_02580.
(GlcA)2 (GlcN)1 (GlcNAc)1 (S)2 <=> (GlcA)2 (GlcNAc)2 (S)2. Acetyl-CoA + G13037 <=> CoA + G13038 (R07815, EC 2.3.1.78). Catalysed by heparan-alpha-glucosaminide N-acetyltransferase: FH5T_15345, FH5T_15800.
(GlcA)2 (GlcNAc)1 (S)1 <=> (GlcA)1 (GlcNAc)1 (S)1. G13040 + H2O <=> G09660 + D-Glucuronate (R07818, EC 3.2.1.31). Catalysed by beta-glucuronidase: FH5T_00940.
Phenylacetic acid <=> Phenylacetyl-CoA. ATP + Phenylacetic acid + CoA <=> AMP + Diphosphate + Phenylacetyl-CoA (R02539, EC 6.2.1.30). Catalysed by phenylacetate-CoA ligase: FH5T_17940.
3,4-Dihydroxy-L-phenylalanine <=> 4,5-seco-Dopa. 3,4-Dihydroxy-L-phenylalanine + Oxygen <=> 4,5-seco-Dopa (R08836, EC 1.13.11.-). Catalysed by 4,5-DOPA dioxygenase extradiol: FH5T_02870.
3-Hydroxy-L-kynurenine <=> 3-Hydroxyanthranilate. 3-Hydroxy-L-kynurenine + H2O <=> 3-Hydroxyanthranilate + L-Alanine (R02668, EC 3.7.1.3). Catalysed by kynureninase: FH5T_04555.
Glycine <=> Iminoglycine. Glycine + Oxygen <=> Iminoglycine + Hydrogen peroxide (R07463, EC 1.4.3.19). Catalysed by glycine oxidase: FH5T_20455.
(Z)-But-2-ene-1,2,3-tricarboxylate <=> (2S,3R)-3-Hydroxybutane-1,2,3-tricarboxylate. (2S,3R)-3-Hydroxybutane-1,2,3-tricarboxylate <=> (Z)-But-2-ene-1,2,3-tricarboxylate + H2O (R04425, EC 4.2.1.99). Catalysed by aconitate hydratase A / 2-methylisocitrate dehydratase: FH5T_13605.
L-Leucine <=> 4-Methyl-2-oxopentanoate. L-Leucine + 2-Oxoglutarate <=> 4-Methyl-2-oxopentanoate + L-Glutamate (R01090, EC 2.6.1.42). Catalysed by branched-chain amino acid aminotransferase: FH5T_07995, FH5T_22000.
